One subsystem of Generated by homology with MetaCyc database (JunGeng/Microbiota-D3), a genome-scale metabolic model of Thomasclavelia ramosa DSM 1402: 3 reactions and 3 genes.

1. inosine monophosphate cyclohydrolase;IMP cyclohydrolase, EC 3.5.4.10
   IMP + H2O <=> 5-formamido-1-(5-phospho-D-ribosyl)-imidazole-4-carboxamide  (system)
   Genes: purH [WP_003537602.1]

2. phosphoribosylaminoimidazole-succinocarboxamide synthase;phosphoribosylamidoimidazole-succinocarboxamide synthetase, EC 6.3.2.6
   ATP + L-aspartate + 5-amino-1-(5-phospho-D-ribosyl)imidazole-4-carboxylate => ADP + 5'-phosphoribosyl-4-(N-succinocarboxamide)-5-aminoimidazole + H+ + phosphate  (system)
   Genes: purC [WP_003537599.1]

3. adenylosuccinate lyase;SAICAR lyase;5'-phosphoribosyl-4-(N-succinocarboxamide)-5-aminoimidazole lyase, EC 4.3.2.2
   5'-phosphoribosyl-4-(N-succinocarboxamide)-5-aminoimidazole <=> 5-amino-1-(5-phospho-D-ribosyl)imidazole-4-carboxamide + fumarate  (system)
   Genes: WP_008791642.1

Subsystem: inosine-5'-phosphate biosynthesis III